Pantothenate and CoA biosynthesis in Ehrlichia chaffeensis str. Arkansas
Subsystem of 205920.11 (emmamglass/PATHGENN), a genome-scale metabolic model of Ehrlichia chaffeensis str. Arkansas. It holds 8 reactions and 6 genes.
The model file names no subsystems; reactions are grouped by the subsystem or pathway that their identifiers have in BiGG, VMH, KEGG or MetaCyc, so a group may be only a fragment of its pathway.
Identifiers like ech:ECH_0741 are KEGG genes, often of other species, which seem to stand in for this genome's matching genes.

1. CoA:apo-[acyl-carrier-protein] pantetheinephosphotransferase (rxn06023_c), EC 2.7.8.-, 2.7.8.7
   apo-ACP + CoA <-> Adenosine 3-5-bisphosphate + ACP  (cytosol)
   Genes: ech:ECH_0741 or ech:ECH_0623

2. ATP:pantothenate 4'-phosphotransferase (rxn12510_c), EC 2.7.1.33
   PAN + ATP <-> 4-phosphopantothenate + ADP + H+  (cytosol)
   Genes: ech:ECH_0941

3. (R)-4'-Phosphopantothenate:L-Cysteine Ligase (rxn09177_c), EC 6.3.2.5
   4-phosphopantothenate + CTP + L-Cysteine -> PPi + CMP + 2 H+ + (R)-4'-Phosphopantothenoyl-L-cysteine  (cytosol)
   Genes: ech:ECH_0374

4. ATP:pantothenate 4'-phosphotransferase (rxn03047_c), EC 2.7.1.33
   N-Pantothenoylcysteine + ATP <-> (R)-4'-Phosphopantothenoyl-L-cysteine + ADP + H+  (cytosol)
   Genes: ech:ECH_0941

5. N-((R)-Pantothenoyl)-L-cysteine carboxy-lyase (rxn02129_c), EC 4.1.1.30
   N-Pantothenoylcysteine + H+ -> CO2 + Pantetheine  (cytosol)

6. ATP:pantothenate 4'-phosphotransferase (rxn02128_c), EC 2.7.1.33, 2.7.1.34
   Pantetheine + ATP <-> Phosphopantetheine + ADP + H+  (cytosol)
   Genes: ech:ECH_0941

7. Pantetheine-Phosphate Adenylyltransferase (rxn32643_c), EC 2.7.7.3
   Phosphopantetheine + ATP -> Dephospho-CoA + PPi  (cytosol)
   Genes: ech:ECH_0737

8. Dephospho-Coa Kinase (rxn33067_c), EC 2.7.1.24
   ATP + Dephospho-CoA -> ADP + CoA + H+  (cytosol)
   Genes: ech:ECH_0801

Genes: ech:ECH_0741, ech:ECH_0623, ech:ECH_0737, ech:ECH_0801, ech:ECH_0941, ech:ECH_0374